Plant polysaccharide degradation in Roseburia intestinalis L1 82
Subsystem of AGORA2 Roseburia intestinalis L1 82, a genome-scale metabolic model of Roseburia intestinalis L1 82, version 2.01. It holds 15 reactions and 10 genes.

reaction | equation | compartment | EC | gene rule | PMID
ARABASE3e: arabinotriose arabinosidase | Arabinotriose + 2 H2O → 3 L-arabinose | extracellular space | 3.2.1.55 | 536231.5.peg.1103 or 536231.5.peg.1131 or 536231.5.peg.1302 or 536231.5.peg.3286 | -
ARABINOXYL_DEGe: Arabinoxylan degradation, gut microbiota specific | Arabinoxylan + 53 H2O → 18 L-arabinose + 3 D-Galactose + 3 D-glucose + 30 aldehydo-D-xylose | extracellular space | - | - | -
GALMANNAN_DEGe: Galactomannan degradation, assumed extracellular | Carob galactomannan + 999 H2O → 220 D-Galactose + 780 D-Mannose | extracellular space | - | - | -
GLCMANNAN_DEGe: Glucomannan degradation, assumed extracellular | Konjac glucomannan + 428 H2O → 286 D-Galactose + 143 D-glucose | extracellular space | - | - | -
INULINASE: Inulin degradation by beta-2->1-fructanase | 29 H2O + Chicory inulin → 29 D-Fructose + D-glucose | cytosol | - | - | -
KESTOASEe: Beta-2-1 fructan degradation, extracellular | 2 H2O + Kestose (2 fru, 1 glc inulin-type fructo-oligosaccharide) → 2 D-Fructose + D-glucose | extracellular space | 3.2.1.65 | - | -
KESTOPTASEe: Beta-2-1 fructan degradation, extracellular | 4 H2O + Kestopentaose (4 fru, 1 glc inulin-type fructo-oligosaccharide) → 4 D-Fructose + D-glucose | extracellular space | 3.2.1.65 | - | -
KESTOTTRASEe: Beta-2-1 fructan degradation, extracellular | 3 H2O + Kestotetraose (3 fru, 1 glc inulin-type fructo-oligosaccharide) → 3 D-Fructose + D-glucose | extracellular space | 3.2.1.65 | - | -
STYSGH: a-galactosidase (stachyose) | H2O + Stachyose ⇌ D-Galactose + Raffinose | cytosol | 3.2.1.22 | 536231.5.peg.1240 or 536231.5.peg.370 or 536231.5.peg.758 | -
RAFGH: Raffinose galactohydrolase | H2O + Raffinose → D-Galactose + Sucrose | cytosol | 3.2.1.22 | 536231.5.peg.1240 or 536231.5.peg.370 or 536231.5.peg.758 | -
SUCR: sucrose hydrolyzing enzyme | H2O + Sucrose → D-Fructose + D-glucose | cytosol | 3.2.1.26 | 536231.5.peg.1239 or 536231.5.peg.342 | -
RAFH: raffinose hydrolyzing enzyme | H2O + Raffinose → D-Fructose + Melibiose | cytosol | 3.2.1.26 | 536231.5.peg.1237 | -
GALS3: a-galactosidase (melibiose) | H2O + Melibiose → D-Galactose + D-glucose | cytosol | 3.2.1.22 | 536231.5.peg.1240 or 536231.5.peg.370 or 536231.5.peg.758 | -
XYLAN_DEGe: Xylan degradation, assumed extracellular | 527 H2O + Oat spelt xylan → 528 aldehydo-D-xylose | extracellular space | 3.2.1.8 | - | -
XYLOTTR_DEG: Xylotetraose degradation | 4 H2O + Xylooligosaccharide, xylotetraose → 4 aldehydo-D-xylose | cytosol | - | - | -